SRR22360819_bin.13 (ParkinsonLab/Chicken_microbiome): L-isoleucine biosynthesis V
Organism: an organism or community that the file does not name
6 reactions and 2 genes.

reaction | equation | compartment | EC | gene rule | PMID
Acetate:CoA ligase (AMP-forming) | ATP + CoA + Acetate -> H+ + AMP + PPi + Acetyl-CoA | cytosol | 6.2.1.1 | k141_5624_3454_5097 | -
ATP:acetate adenylyltransferase | ATP + Acetate -> PPi + Acetyl adenylate | cytosol | 6.2.1.1 | k141_5624_3454_5097 | -
acetyl adenylate:CoA acetyltransferase | CoA + Acetyl adenylate -> H+ + AMP + Acetyl-CoA | cytosol | 6.2.1.1 | k141_5624_3454_5097 | -
L-Leucine:2-oxoglutarate aminotransferase | 2-Oxoglutarate + L-Leucine <-> L-Glutamate + 4MOP | cytosol | 2.6.1.42 | k141_38986_22221_21172 | -
L-Valine:2-oxoglutarate aminotransferase | 2-Oxoglutarate + L-Valine <-> L-Glutamate + 3-Methyl-2-oxobutanoate | cytosol | 2.6.1.42 | k141_38986_22221_21172 | -
L-Isoleucine:2-oxoglutarate aminotransferase | 2-Oxoglutarate + L-Isoleucine <-> L-Glutamate + 3MOP | cytosol | 2.6.1.42 | k141_38986_22221_21172 | -